Propanoate metabolism in [Ruminococcus] lactaris ATCC 29176
Subsystem of . (ModelSEED/MicrobiomeNotebooks), a genome-scale metabolic model of [Ruminococcus] lactaris ATCC 29176. It holds 8 reactions and 13 genes.
The model file names no subsystems; reactions are grouped by the subsystem or pathway that their identifiers have in BiGG, VMH, KEGG or MetaCyc, so a group may be only a fragment of its pathway.

reaction | equation | compartment | EC | gene rule | PMID
(S)-methylmalonyl-CoA carboxy-lyase (propanoyl-CoA-forming) | H+ + D-methylmalonyl-CoA → CO2 + Propionyl-CoA | cytosol | 4.1.1.41, 4.1.1.94, 7.2.4.3 | DOLMEB_05870 and (DOLMEB_05865 or DOLMEB_05885) | -
propanoyl-CoA:phosphate propanoyltransferase | Phosphate + Propionyl-CoA ⇌ CoA + Propionyl phosphate | cytosol | 2.3.1.-, 2.3.1.222, 2.3.1.8 | DOLMEB_06875 | -
glycerone-phosphate phosphate-lyase (methylglyoxal-forming) | Glycerone-phosphate → Phosphate + 2-Oxopropanal | cytosol | 4.2.3.3 | DOLMEB_05460 | -
aldose reductase (methylglyoxal) | NADPH + H+ + 2-Oxopropanal ⇌ NADP + Acetol | cytosol | 1.1.1.- | DOLMEB_00545 or DOLMEB_00550 or DOLMEB_12840 | -
Propane-1,2-diol:NAD+ oxidoreductase | NAD + 1,2-Propanediol ⇌ NADH + H+ + L-Lactaldehyde | cytosol | 1.1.1.77 | DOLMEB_02555 | -
Propane-1,3-diol:NAD+ 1-oxidoreductase | NADH + H+ + Propanal ⇌ NAD + Optal | cytosol | 1.1.1.1, 1.1.1.202 | DOLMEB_00570 or DOLMEB_02110 | -
Acetoacetyl-CoA:acetate CoA-transferase | Acetate + Acetoacetyl-CoA → Acetyl-CoA + Acetoacetate | cytosol | 2.8.3.-, 2.8.3.8 | DOLMEB_08755 | -
2-oxobutanoate:ferredoxin 2-oxidoreductase (CoA-propanoylating) | CoA + 2-Oxobutyrate + 2 Oxidizedferredoxin → CO2 + H+ + Propionyl-CoA + 2 Reducedferredoxin | cytosol | 1.2.7.1, 1.2.7.2 | DOLMEB_09765 | -